One subsystem of AGORA2 Escherichia coli MP021552 12, a genome-scale metabolic model of Escherichia coli MP021552 12, version 2.01: 4 reactions and 4 genes.

1. (3S)-3-Hydroxyacyl-CoA:NAD+ oxidoreductase
   (Hydroxymethylphenyl)succinyl-CoA + NAD+ <-> Benzoylsuccinyl-CoA + H+ + NADH  (cytosol)
   Genes: ECMP02155212_RS12870 or ECMP02155212_RS05425

2. 3-Methylbenzaldehyde: NADP+ Oxidoreductase
   3-Methylbenzaldehyde + H2O + NADP+ <-> 2 H+ + m-toluate + NADPH  (cytosol)
   Genes: WP_001374986.1

3. benzaldehyde:NADP+ oxidoreductase
   Benzaldehyde + H2O + NADP+ <-> benzoate + 2 H+ + NADPH  (cytosol)
   Genes: WP_001374986.1

4. 4-Carboxymethyl-4-methylbut-2-en-1,4-olide methylmutase
   4-Methylmuconolactone <-> 3-Methylmuconolactone  (cytosol)
   Genes: WP_001295318.1

Genes: ECMP02155212_RS12870, ECMP02155212_RS05425, WP_001374986.1, WP_001295318.1

Subsystem: Toluene degradation